Glycerolipid metabolism in an organism or community that the file does not name
Subsystem of 978 (emmaatlls/git_repository_emma), a genome-scale metabolic model of an organism or community that the file does not name. It holds 3 reactions and 6 genes.
The model file names no subsystems; reactions are grouped by the subsystem or pathway that their identifiers have in BiGG, VMH, KEGG or MetaCyc, so a group may be only a fragment of its pathway.

- D-Glyceraldehyde + H+ + NADPH <-> Glycerol + NADP+ in the cytosol. Alcohol dehydrogenase  glycerol  NADP (EC 1.1.1.2, 1.1.1.21, 1.1.1.372, 1.1.1.72), encoded by JMOCGI_00617 or JMOCGI_01252 or JMOCGI_02792.
- ATP + Dihydroxyacetone -> ADP + Dihydroxyacetone phosphate + H+ in the cytosol. Dihydroxyacetone kinase (EC 2.7.1.29), encoded by JMOCGI_01729.
- D-Glyceraldehyde + H2O + NAD+ -> (R)-Glycerate + 2 H+ + NADH in the cytosol. D-Glyceraldehyde dehydrogenase (EC 1.2.1.3), encoded by JMOCGI_00227 or JMOCGI_02987.

Genes: JMOCGI_00617, JMOCGI_01252, JMOCGI_02792, JMOCGI_01729, JMOCGI_00227, JMOCGI_02987